Lachnospiraceae_bacterium_JC7_SEED_model (LuisSoares/MMinte): Pyruvate metabolism
Organism: Lachnospiraceae bacterium JC7
11 reactions and 19 genes.
The model file names no subsystems; reactions are grouped by the subsystem or pathway that their identifiers have in BiGG, VMH, KEGG or MetaCyc, so a group may be only a fragment of its pathway.

1. oxaloacetate carboxy lyase pyruvate forming, EC 1.1.1.38, 1.1.1.40, 4.1.1.112
   Oxaloacetate + H+ => CO2 + Pyruvate  (cytosol_0)
   Genes: fig|1165092.3.peg.166 or fig|1165092.3.peg.167

2. ATP:pyruvate,water phosphotransferase, EC 2.7.9.2
   H2O + ATP + Pyruvate => Phosphate + AMP + Phosphoenolpyruvate + 3 H+  (cytosol_0)
   Genes: fig|1165092.3.peg.2099

3. ATP pyruvate phosphate phosphotransferase, EC 2.7.9.1
   ATP + Phosphate + Pyruvate <=> PPi + AMP + Phosphoenolpyruvate + 2 H+  (cytosol_0)
   Genes: RefSeq.1165092.3.ALYD01000012.CDS.27273.29915.rev or fig|1165092.3.peg.1372

4. (S)-Lactate:ferricytochrome-c 2-oxidoreductase, EC 1.1.2.3
   2 Cytochrome c3+ + L-Lactate <=> Pyruvate + 2 H+ + 2 Cytochrome c2+  (cytosol_0)
   Genes: fig|1165092.3.peg.931

5. Acetyl-CoA:formate C-acetyltransferase, EC 2.3.1.54
   Acetyl-CoA + Formate <=> CoA + Pyruvate  (cytosol_0)
   Genes: (fig|1165092.3.peg.1584 or fig|1165092.3.peg.1450) or (fig|1165092.3.peg.1583 or fig|1165092.3.peg.1451)

6. (S)-Malate:NADP+ oxidoreductase(oxaloacetate-decarboxylating), EC 1.1.1.40
   NADP + L-Malate => NADPH + CO2 + Pyruvate  (cytosol_0)
   Genes: fig|1165092.3.peg.635

7. S lactate acetaldehyde lyase formate forming, EC 4.1.2.36
   L-Lactate <=> Formate + Acetaldehyde  (cytosol_0)
   Genes: fig|1165092.3.peg.836 or RefSeq.1165092.3.ALYD01000006.CDS.60171.60809.fwd

8. S Lactoylglutathione hydrolase, EC 3.1.2.6
   H2O + (R)-S-Lactoylglutathione => GSH + H+ + D-Lactate  (cytosol_0)
   Genes: fig|1165092.3.peg.2004 or RefSeq.1165092.3.ALYD01000024.CDS.1660.2340.rev

9. S Lactoylglutathione methylglyoxal lyase isomerizing, EC 4.4.1.5
   (R)-S-Lactoylglutathione <=> GSH + 2-Oxopropanal  (cytosol_0)
   Genes: RefSeq.1165092.3.ALYD01000011.CDS.12551.12934.fwd

10. diphosphate acetate phosphotransferase, EC 2.7.2.12
   PPi + Acetate <=> Phosphate + Acetylphosphate  (cytosol_0)
   Genes: fig|1165092.3.peg.1591 or RefSeq.1165092.3.ALYD01000015.CDS.36612.37547.rev

11. Acetyl phosphate phosphohydrolase, EC 3.6.1.7
   H2O + Acetylphosphate => Phosphate + Acetate + H+  (cytosol_0)
   Genes: fig|1165092.3.peg.125